One subsystem of Nostoc_sp__PCC_7107_net_KBase_model (jackmeersman/ComputationalBiologyResearch), a genome-scale metabolic model of Nostoc sp. PCC 7107: 7 reactions and 5 genes.
The model file names no subsystems; reactions are grouped by the subsystem or pathway that their identifiers have in BiGG, VMH, KEGG or MetaCyc, so a group may be only a fragment of its pathway.

reaction | equation | compartment | EC | gene rule | PMID
UDP N acetylmuramoyl L alanyl D glutamate L lysine gamma ligase ADP forming | ATP + L-Lysine + UDP-N-acetylmuramoyl-L-alanyl-D-glutamate ⇌ ADP + Phosphate + H+ + UDP-N-acetylmuramoyl-L-alanyl-D-glutamyl-L-lysine | cytosol_0 | 6.3.2.7 | kb|g.26316.CDS.5440 | -
Undecaprenyl-diphosphate phosphohydrolase | H2O + Bactoprenyl diphosphate → Phosphate + 2 H+ + Undecaprenylphosphate | cytosol_0 | 3.6.1.27 | kb|g.26316.CDS.917 | -
UDPMurAcoyl L Ala D gamma Glu L Lys D Ala D Ala undecaprenyl phosphate phospho N acetylmuramoyl pentapeptide transferase | Undecaprenylphosphate + UDPMurAc(oyl-L-Ala-D-gamma-Glu-L-Lys-D-Ala-D-Ala) ⇌ UMP + MurAc(oyl-L-Ala-D-gamma-Glu-L-Lys-D-Ala-D-Ala)-diphospho- undecaprenol | cytosol_0 | 2.7.8.13 | kb|g.26316.CDS.153 | -
UDP N acetylmuramoyl L alanyl gamma D glutamyl meso 2 6 diaminopimeloyl D alanyl D alanine undecaprenyl phosphate phospho N acetylmuramoyl pentapeptide transferase | Undecaprenylphosphate + UDP-N-acetylmuramoyl-L-alanyl-D-glutamyl-6-carboxy-L-lysyl-D-alanyl- D-alanine ⇌ UMP + Undecaprenyl-diphospho-N-acetylmuramoyl-L-alanyl-D-glutamyl-meso-2-6-diaminopimeloyl-D-alanyl-D-alanine | cytosol_0 | 2.7.8.13 | kb|g.26316.CDS.153 | -
UDP N acetyl D glucosamine undecaprenyl diphospho N acetylmuramoyl L alanyl gamma D glutamyl meso 2 6 diaminopimeloyl D alanyl D alanine 4 beta N acetylglucosaminlytransferase | UDP-N-acetylglucosamine + Undecaprenyl-diphospho-N-acetylmuramoyl-L-alanyl-D-glutamyl-meso-2-6-diaminopimeloyl-D-alanyl-D-alanine ⇌ UDP + Undecaprenyl-diphospho-N-acetylmuramoyl--N-acetylglucosamine-L-ala-D-glu-meso-2-6-diaminopimeloyl-D-ala-D-ala | cytosol_0 | 2.4.1.227 | kb|g.26316.CDS.4482 | -
UDP N acetyl D glucosamine N acetyl alpha D muramyloyl L Ala gamma D Glu L Lys D Ala D Ala diphosphoundecaprenol 4 beta N acetylglucosaminlytransferase | UDP-N-acetylglucosamine + MurAc(oyl-L-Ala-D-gamma-Glu-L-Lys-D-Ala-D-Ala)-diphospho- undecaprenol ⇌ UDP + Undecaprenyl-diphospho-N-acetylmuramoyl-(N-acetylglucosamine)-L-alanyl-gamma-D-glutamyl-L-lysyl-D-alanyl-D-alanine | cytosol_0 | 2.4.1.227 | kb|g.26316.CDS.4482 | -
Undecaprenyl diphospho N acetylmuramoyl N acetylglucosamine L alanyl gamma D glutamyl L lysyl D alanyl D alanine ammonia ligase ADP forming | ATP + NH3 + Undecaprenyl-diphospho-N-acetylmuramoyl-(N-acetylglucosamine)-L-alanyl-gamma-D-glutamyl-L-lysyl-D-alanyl-D-alanine → ADP + Phosphate + H+ + Undecaprenyl-diphospho-N-acetylmuramoyl-(N-acetylglucosamine)-L-alanyl-D-isoglutaminyl-L-lysyl-D-alanyl-D-alanine | cytosol_0 | 6.3.5.- | kb|g.26316.CDS.4493 | -

Genes: kb|g.26316.CDS.4482, kb|g.26316.CDS.153, kb|g.26316.CDS.5440, kb|g.26316.CDS.4493, kb|g.26316.CDS.917

Subsystem: Peptidoglycan biosynthesis